O-Antigen nucleotide sugar biosynthesis - Agrococcus sp. SCSIO52902
KEGG pathway agri00541
Organism: Agrococcus sp. SCSIO52902
Derived from the reference map by orthology, which does not show that the pathway is active here.
Only part of this genome's gene assignments is listed here.
Class: Metabolism > Glycan biosynthesis and metabolism

Reactions:
* N-Acetyl-alpha-D-glucosamine 1-phosphate => UDP-N-acetyl-alpha-D-glucosamine. UTP + N-Acetyl-alpha-D-glucosamine 1-phosphate <=> Diphosphate + UDP-N-acetyl-alpha-D-glucosamine (R00416, EC 2.7.7.23). Catalysed by bifunctional UDP-N-acetylglucosamine pyrophosphorylase / glucosamine-1-phosphate N-acetyltransferase: glmU (MU522_01615).
